AGORA 1.03 Arcanobacterium haemolyticum DSM 20595: Tryptophan metabolism
Organism: Arcanobacterium haemolyticum DSM 20595
3 reactions and 1 gene.

1. tryptophan synthase (indoleglycerol phosphate) (TRPS1), EC 4.2.1.20
   C-(3-Indolyl)-glycerol 3-phosphate + L-serine => Glyceraldehyde 3-phosphate + Water + L-tryptophan  (cytosol)
   Genes: 644284.3.peg.236

2. tryptophan synthase (indoleglycerol phosphate) (TRPS3), EC 4.1.2.8, 4.2.1.20
   C-(3-Indolyl)-glycerol 3-phosphate => Glyceraldehyde 3-phosphate + Indole  (cytosol)
   Genes: 644284.3.peg.236

3. tryptophan synthase (indole) (TRPS2), EC 4.2.1.122, 4.2.1.20
   Indole + L-serine => Water + L-tryptophan  (cytosol)
   Genes: 644284.3.peg.236